Pantothenate and CoA biosynthesis in Rickettsia rhipicephali (strain 3-7-female6-CWPP)
Subsystem of Path2Models BMID000000140773, a genome-scale metabolic model of Rickettsia rhipicephali (strain 3-7-female6-CWPP). It holds 3 reactions and 3 genes.
The model assigns no subsystems; reactions are grouped by the KEGG pathway of their KEGG reaction, so a group may be only a fragment of its pathway. Arrows are two-way because the pipeline did not curate directions.

1. L-Valine:2-oxoglutarate aminotransferase (MNXR32586_i), EC 2.6.1.42, 2.6.1.6
   3-methyl-2-oxobutanoate + L-glutamate <-> L-valine zwitterion + 2-oxoglutarate  (intracellular)
   Genes: MCC_03880

2. ATP:dephospho-CoA 3'-phosphotransferase (MNXR1772_i), EC 2.7.1.24
   H(+) + CoA + ADP <-> ATP + 3'-dephospho-CoA(2-)  (intracellular)
   Genes: MCC_06730

3. CoA:apo-[acyl-carrier-protein] pantetheinephosphotransferase (MNXR35618_i), EC 2.7.8.-, 2.7.8.7
   CoA + apo-[acyl-carrier protein] <-> adenosine 3',5'-bisphosphate + holo-[acyl-carrier protein]  (intracellular)
   Genes: MCC_05495

Genes: MCC_03880, MCC_06730, MCC_05495